Chloroalkane and chloroalkene degradation - Shewanella putrefaciens 200
KEGG pathway shp00625
Organism: Shewanella putrefaciens 200 (Prokaryotes > Bacteria > other Gammaproteobacteria > Shewanella)
Genes are placed on KEGG's reference pathway by orthology. The organism may not use every step.
Class: Metabolism > Xenobiotics biodegradation and metabolism

[Reactions]
- trans-3-Chloro-2-propene-1-ol => trans-3-Chloroallyl aldehyde. trans-3-Chloro-2-propene-1-ol + NAD+ <=> trans-3-Chloroallyl aldehyde + NADH + H+ (R05233, EC 1.1.1.1). Catalysed by S-(hydroxymethyl)glutathione dehydrogenase / alcohol dehydrogenase: Sput200_1836; acetaldehyde dehydrogenase / alcohol dehydrogenase: Sput200_2181; alcohol dehydrogenase: Sput200_1252.
- cis-3-Chloro-2-propene-1-ol => cis-3-Chloroallyl aldehyde. cis-3-Chloro-2-propene-1-ol + NAD+ <=> cis-3-Chloroallyl aldehyde + NADH + H+ (R05234, EC 1.1.1.1). Catalysed by S-(hydroxymethyl)glutathione dehydrogenase / alcohol dehydrogenase: Sput200_1836; acetaldehyde dehydrogenase / alcohol dehydrogenase: Sput200_2181; alcohol dehydrogenase: Sput200_1252.
